One subsystem of bin35.mdl (vicru93/Community-scale-metabolic-modelling-in-AD), a genome-scale metabolic model of an organism or community that the file does not name: 10 reactions and 9 genes.
The model file names no subsystems; reactions are grouped by the subsystem or pathway that their identifiers have in BiGG, VMH, KEGG or MetaCyc, so a group may be only a fragment of its pathway.

reaction | equation | compartment | EC | gene rule | PMID
L-Tyrosine:2-oxoglutarate aminotransferase | 2-Oxoglutarate + L-Tyrosine <-> L-Glutamate + p-hydroxyphenylpyruvate | cytosol | 2.6.1.1, 2.6.1.57, 2.6.1.9, 2.6.1.5 | (bin35.fa_assembly.RAST.CDS.1991 and bin35.fa_assembly.RAST.CDS.1886 and bin35.fa_assembly.RAST.CDS.357 and bin35.fa_assembly.RAST.CDS.1991_mRNA and bin35.fa_assembly.RAST.CDS.357_mRNA) or bin35.fa_assembly.RAST.CDS.1886 or (bin35.fa_assembly.RAST.CDS.333_mRNA and bin35.fa_assembly.RAST.CDS.970_mRNA and bin35.fa_assembly.RAST.CDS.333 and bin35.fa_assembly.RAST.CDS.970) | -
chorismate pyruvate-lyase (4-hydroxybenzoate-forming) | Chorismate -> 4-Hydroxybenzoate + Pyruvate | cytosol | 4.1.3.40 | - | -
all-trans-octaprenyl-diphosphate:4-hydroxybenzoate 3-octaprenyltransferase | 4-Hydroxybenzoate + Farnesylfarnesylgeraniol -> 3-Octaprenyl-4-hydroxybenzoate + PPi + H+ | cytosol | 2.5.1.-, 2.5.1.39 | - | -
3-octaprenyl-4-hydroxybenzoate carboxy-lyase | H+ + 3-Octaprenyl-4-hydroxybenzoate -> CO2 + 2-Octaprenylphenol | cytosol | 4.1.1.- | - | -
Chorismate hydroxymutase | Chorismate -> Isochorismate | cytosol | 5.4.4.2, 5.4.99.6 | - | -
2-succinyl-5-enolpyruvyl-6-hydroxy-3-cyclohexene-1-carboxylate synthase | Isochorismate + 2-Oxoglutarate + H+ -> CO2 + 2-Succinyl-5-enolpyruvyl-6-hydroxy-3-cyclohexene-1-carboxylate | cytosol | 2.2.1.9 | - | -
2-succinyl-6-hydroxy-2,4-cyclohexadiene-1-carboxylate synthase | 2-Succinyl-5-enolpyruvyl-6-hydroxy-3-cyclohexene-1-carboxylate -> SHCHC + Pyruvate | cytosol | 4.2.99.20 | - | -
(1R,6R)-6-hydroxy-2-succinylcyclohexa-2,4-diene-1-carboxylate hydrolyase (2-succinylbenzoate-forming) | SHCHC -> H2O + Succinylbenzoate | cytosol | 4.2.1.113 | - | -
O-Succinylbenzoate:CoA ligase (AMP-forming) | Succinylbenzoate + ATP + CoA -> PPi + AMP + H+ + Succinylbenzoyl-CoA | cytosol | 6.2.1.26 | - | -
S-adenosyl-L-methionine:3-(all-trans-octaprenyl)benzene-1,2-diol 2-O-methyltransferase | S-Adenosyl-L-methionine + 2-Octaprenyl-6-hydroxyphenol -> S-Adenosyl-homocysteine + H+ + 2-Octaprenyl-6-methoxyphenol | cytosol | 2.1.1.222 | - | -

Genes: bin35.fa_assembly.RAST.CDS.1991, bin35.fa_assembly.RAST.CDS.1886, bin35.fa_assembly.RAST.CDS.357, bin35.fa_assembly.RAST.CDS.1991_mRNA, bin35.fa_assembly.RAST.CDS.357_mRNA, bin35.fa_assembly.RAST.CDS.333_mRNA, bin35.fa_assembly.RAST.CDS.970_mRNA, bin35.fa_assembly.RAST.CDS.333, bin35.fa_assembly.RAST.CDS.970

Subsystem: Ubiquinone and other terpenoid-quinone biosynthesis